Stickland Reaction in an organism or community that the file does not name
Subsystem of SRR9205802.asm1 (Gibbons-Lab/2021_microbiome_course_data), a genome-scale metabolic model of an organism or community that the file does not name. It holds 3 reactions and 2 genes.
The model file names no subsystems; reactions are grouped by the subsystem or pathway that their identifiers have in BiGG, VMH, KEGG or MetaCyc, so a group may be only a fragment of its pathway.

reaction | equation | compartment | EC | gene rule | PMID
ILETA2: Branched-chain-amino-acid transaminase | (S)-3-Methyl-2-oxopentanoate + L-Glutamate <-> 2-Oxoglutarate + L-Isoleucine | cytosol | - | k141_52_52 | -
OIVD2E | (S)-3-Methyl-2-oxopentanoate + CoA + 4 H+ + NAD+ -> CO2 + 2-methylbutanoyl-CoA + NADH | cytosol | - | - | -
VOR2bE | 3-Methyl-2-oxobutanoate + CoA + Oxidized ferredoxin -> CO2 + Reduced ferredoxin + H+ + Isobutyryl-CoA | cytosol | - | k141_35_70 | -